Alternate Carbon Metabolism in an organism or community that the file does not name
Subsystem of bin5.fa_assembly.RAST.mdl (vicru93/Community-scale-metabolic-modelling-in-AD), a genome-scale metabolic model of an organism or community that the file does not name. It holds 11 reactions and 23 genes.
The model file names no subsystems; reactions are grouped by the subsystem or pathway that their identifiers have in BiGG, VMH, KEGG or MetaCyc, so a group may be only a fragment of its pathway.

reaction | equation | compartment | EC | gene rule | PMID
rxn00816_c0: Lactose galactohydrolase | H2O + LACT <-> D-Glucose + Galactose | cytosol | 3.2.1.23, 3.2.1.108 | bin5.fa_assembly.RAST.CDS.809_mRNA and bin5.fa_assembly.RAST.CDS.45_mRNA and bin5.fa_assembly.RAST.CDS.809 and bin5.fa_assembly.RAST.CDS.784 and bin5.fa_assembly.RAST.CDS.784_mRNA and bin5.fa_assembly.RAST.CDS.45 | -
rxn08933_c0: Maltodextrin glucosidase (maltotetraose) | H2O + Maltotetraose <-> D-Glucose + Amylotriose | cytosol | - | bin5.fa_assembly.RAST.CDS.745 and bin5.fa_assembly.RAST.CDS.745_mRNA | -
rxn08936_c0: Maltodextrin glucosidase (maltoheptaose) | H2O + Maltoheptaose <-> D-Glucose + Maltohexaose | cytosol | - | bin5.fa_assembly.RAST.CDS.745 and bin5.fa_assembly.RAST.CDS.745_mRNA | -
rxn08129_c0: Amylomaltase (maltohexaose) | Maltose + Maltohexaose <-> D-Glucose + Maltoheptaose | cytosol | 2.4.1.25 | bin5.fa_assembly.RAST.CDS.2244_mRNA and bin5.fa_assembly.RAST.CDS.2244 | -
rxn08942_c0: Maltodextrin phosphorylase (maltohexaose) | Phosphate + Maltohexaose <-> Glucose-1-phosphate + Maltopentaose | cytosol | - | bin5.fa_assembly.RAST.CDS.1024_mRNA and bin5.fa_assembly.RAST.CDS.1024 and bin5.fa_assembly.RAST.CDS.541_mRNA and bin5.fa_assembly.RAST.CDS.2949 and bin5.fa_assembly.RAST.CDS.2949_mRNA and bin5.fa_assembly.RAST.CDS.541 | -
rxn08941_c0: Maltodextrin phosphorylase (maltopentaose) | Phosphate + Maltopentaose <-> Glucose-1-phosphate + Maltotetraose | cytosol | - | bin5.fa_assembly.RAST.CDS.1024_mRNA and bin5.fa_assembly.RAST.CDS.1024 and bin5.fa_assembly.RAST.CDS.541_mRNA and bin5.fa_assembly.RAST.CDS.2949 and bin5.fa_assembly.RAST.CDS.2949_mRNA and bin5.fa_assembly.RAST.CDS.541 | -
rxn00559_c0: D-mannose-6-phosphate aldose-ketose-isomerase | D-mannose-6-phosphate <-> D-fructose-6-phosphate | cytosol | 5.3.1.8 | bin5.fa_assembly.RAST.CDS.413_mRNA and bin5.fa_assembly.RAST.CDS.1679 and bin5.fa_assembly.RAST.CDS.1679_mRNA and bin5.fa_assembly.RAST.CDS.413 | -
rxn08655_c0: Glycolate oxidase | Glycolate + Ubiquinone-8 -> Glyoxalate + Ubiquinol-8 | cytosol | - | bin5.fa_assembly.RAST.CDS.2528 and bin5.fa_assembly.RAST.CDS.1745 | -
rxn00743_c0: Glycerone phosphate phosphohydrolase (alkaline optimum) | H2O + Glycerone-phosphate -> Phosphate + Glycerone | cytosol | 3.1.3.2, 3.1.3.1 | bin5.fa_assembly.RAST.CDS.1336 | -
rxn08656_c0: Glycolate oxidase | Glycolate + Menaquinone 8 -> Glyoxalate + Menaquinol 8 | cytosol | - | bin5.fa_assembly.RAST.CDS.2528 and bin5.fa_assembly.RAST.CDS.1745 | -
rxn08657_c0: Glycolate oxidase | Glycolate + 2-Demethylmenaquinone 8 -> Glyoxalate + 2-Demethylmenaquinol 8 | cytosol | - | bin5.fa_assembly.RAST.CDS.2528 and bin5.fa_assembly.RAST.CDS.1745 | -

Genes: bin5.fa_assembly.RAST.CDS.809_mRNA, bin5.fa_assembly.RAST.CDS.45_mRNA, bin5.fa_assembly.RAST.CDS.809, bin5.fa_assembly.RAST.CDS.784, bin5.fa_assembly.RAST.CDS.784_mRNA, bin5.fa_assembly.RAST.CDS.45, bin5.fa_assembly.RAST.CDS.1024_mRNA, bin5.fa_assembly.RAST.CDS.1024, bin5.fa_assembly.RAST.CDS.541_mRNA, bin5.fa_assembly.RAST.CDS.2949, bin5.fa_assembly.RAST.CDS.2949_mRNA, bin5.fa_assembly.RAST.CDS.541, bin5.fa_assembly.RAST.CDS.745, bin5.fa_assembly.RAST.CDS.745_mRNA, bin5.fa_assembly.RAST.CDS.413_mRNA, bin5.fa_assembly.RAST.CDS.1679, bin5.fa_assembly.RAST.CDS.1679_mRNA, bin5.fa_assembly.RAST.CDS.413, bin5.fa_assembly.RAST.CDS.2528, bin5.fa_assembly.RAST.CDS.1745, bin5.fa_assembly.RAST.CDS.1336, bin5.fa_assembly.RAST.CDS.2244_mRNA, bin5.fa_assembly.RAST.CDS.2244